IMP Biosynthesis in Homo sapiens
Subsystem of iCEM (opencobra/cobratoolbox), a genome-scale metabolic model of Homo sapiens. It holds 10 reactions and 6 genes.

1. Glutamine phosphoribosyldiphosphate amidotransferase (GLUPRT), EC 2.4.2.14
   H2O + 5-Phospho-alpha-D-ribose 1-diphosphate + L-glutamine → L-glutamate(1-) + Diphosphate + 5-Phospho-beta-D-ribosylamine  (cytosol)
   Genes: PPAT

2. Phosphoribosylglycinamide synthase (PRAGSr), EC 6.3.4.13
   ATP(4-) + Glycine + 5-Phospho-beta-D-ribosylamine ⇌ proton + ADP + hydrogenphosphate + N1-(5-Phospho-D-ribosyl)glycinamide  (cytosol)
   Genes: (GART) or (GART)

3. Phosphoribosylglycinamide formyltransferase (GARFT), EC 2.1.2.2
   10-Formyltetrahydrofolate + N1-(5-Phospho-D-ribosyl)glycinamide ⇌ proton + 5,6,7,8-Tetrahydrofolate + N2-Formyl-N1-(5-phospho-D-ribosyl)glycinamide  (cytosol)
   Genes: (GART) or (GART)

4. Phosphoribosylformylglycinamidine synthase (PRFGS), EC 6.3.5.3
   H2O + ATP(4-) + L-glutamine + N2-Formyl-N1-(5-phospho-D-ribosyl)glycinamide → proton + ADP + hydrogenphosphate + L-glutamate(1-) + 2-(Formamido)-N1-(5-phospho-D-ribosyl)acetamidine  (cytosol)
   Genes: PFAS

5. Phosphoribosylaminoimidazole synthase (PRAIS), EC 6.3.3.1
   ATP(4-) + 2-(Formamido)-N1-(5-phospho-D-ribosyl)acetamidine → 2 proton + ADP + hydrogenphosphate + 5-amino-1-(5-phospho-D-ribosyl)imidazole  (cytosol)
   Genes: (GART) or (GART)

6. Phosphoribosylaminoimidazole carboxylase (AIRCr), EC 4.1.1.21
   CO2 + 5-amino-1-(5-phospho-D-ribosyl)imidazole ⇌ proton + 5-amino-1-(5-phospho-D-ribosyl)imidazole-4-carboxylate  (cytosol)
   Genes: PAICS

7. PRASCS
   ATP(4-) + L-aspartate(1-) + 5-amino-1-(5-phospho-D-ribosyl)imidazole-4-carboxylate ⇌ proton + ADP + hydrogenphosphate + (S)-2-[5-Amino-1-(5-phospho-D-ribosyl)imidazole-4-carboxamido]succinate  (cytosol)
   Genes: PAICS

8. ADSL2
   (S)-2-[5-Amino-1-(5-phospho-D-ribosyl)imidazole-4-carboxamido]succinate → Fumarate + 5-Amino-1-(5-Phospho-D-ribosyl)imidazole-4-carboxamide  (cytosol)
   Genes: (ADSL) or (ADSL)

9. Phosphoribosylaminoimidazolecarboxamide formyltransferase (AICART), EC 2.1.2.3
   10-Formyltetrahydrofolate + 5-Amino-1-(5-Phospho-D-ribosyl)imidazole-4-carboxamide ⇌ 5-Formamido-1-(5-phospho-D-ribosyl)imidazole-4-carboxamide + 5,6,7,8-Tetrahydrofolate  (cytosol)
   Genes: ATIC

10. IMP cyclohydrolase (IMPC), EC 2.1.2.3, 3.5.4.10
   H2O + IMP ⇌ 5-Formamido-1-(5-phospho-D-ribosyl)imidazole-4-carboxamide  (cytosol)
   Genes: ATIC